# Biosynthesis of amino acids - Crateriforma spongiae
KEGG pathway cspn01230
Organism: Crateriforma spongiae (Prokaryotes > Bacteria > Planctomycetota > Crateriforma)
Genes are placed on KEGG's reference pathway by orthology. The organism may not use every step.
Only part of this genome's gene assignments is listed here.
Class: Pathway map

Shikimate pathway, phosphoenolpyruvate + erythrose-4P => chorismate (module M00022, complete in this genome)
(1) Phosphoenolpyruvate + D-Erythrose 4-phosphate => 2-Dehydro-3-deoxy-D-arabino-heptonate 7-phosphate. Phosphoenolpyruvate + D-Erythrose 4-phosphate + H2O <=> 2-Dehydro-3-deoxy-D-arabino-heptonate 7-phosphate + Orthophosphate (R01826, EC 2.5.1.54). Catalysed by 3-deoxy-7-phosphoheptulonate synthase: aroF (ACLV6H_11065), aroF (ACLV6H_13540).
(2) 2-Dehydro-3-deoxy-D-arabino-heptonate 7-phosphate => 3-Dehydroquinate. 2-Dehydro-3-deoxy-D-arabino-heptonate 7-phosphate <=> 3-Dehydroquinate + Orthophosphate (R03083, EC 4.2.3.4). Catalysed by 3-dehydroquinate synthase: aroB (ACLV6H_20375).
(3) 3-Dehydroquinate => 3-Dehydroshikimate. 3-Dehydroquinate <=> 3-Dehydroshikimate + H2O (R03084, EC 4.2.1.10). Catalysed by 3-dehydroquinate dehydratase / shikimate dehydrogenase: aroD (ACLV6H_21220).
(4) 3-Dehydroshikimate => Shikimate. Shikimate + NADP+ <=> 3-Dehydroshikimate + NADPH + H+ (R02413, EC 1.1.1.25). Catalysed by 3-dehydroquinate dehydratase / shikimate dehydrogenase: aroD.
(5) Shikimate => Shikimate 3-phosphate. Reaction R02412.
(6) Shikimate 3-phosphate => 5-O-(1-Carboxyvinyl)-3-phosphoshikimate. Phosphoenolpyruvate + Shikimate 3-phosphate <=> Orthophosphate + 5-O-(1-Carboxyvinyl)-3-phosphoshikimate (R03460, EC 2.5.1.19). Catalysed by 3-phosphoshikimate 1-carboxyvinyltransferase: aroA (ACLV6H_18025).
(7) 5-O-(1-Carboxyvinyl)-3-phosphoshikimate => Chorismate. Reaction R01714.

Tryptophan biosynthesis, chorismate => tryptophan (module M00023, complete in this genome)
(1) Chorismate => Anthranilate. Chorismate + Ammonia <=> Anthranilate + Pyruvate + H2O (R00985, EC 4.1.3.27). Catalysed by anthranilate synthase component I: trpE (ACLV6H_13355). Alternatively: Chorismate + L-Glutamine <=> Anthranilate + Pyruvate + L-Glutamate (R00986, EC 4.1.3.27). Catalysed by anthranilate synthase component I: trpE.
(2) Anthranilate => N-(5-Phospho-D-ribosyl)anthranilate. Reaction R01073.
(3) N-(5-Phospho-D-ribosyl)anthranilate => 1-(2-Carboxyphenylamino)-1-deoxy-D-ribulose 5-phosphate. Reaction R03509.
(4) 1-(2-Carboxyphenylamino)-1-deoxy-D-ribulose 5-phosphate => Indoleglycerol phosphate. Reaction R03508.
(5) Indoleglycerol phosphate => L-Tryptophan. L-Serine + Indoleglycerol phosphate <=> L-Tryptophan + D-Glyceraldehyde 3-phosphate + H2O (R02722, EC 4.2.1.20). Catalysed by tryptophan synthase alpha chain: trpA (ACLV6H_14475).

Phenylalanine biosynthesis, chorismate => phenylpyruvate => phenylalanine (module M00024, complete in this genome)
(1) Chorismate <=> Prephenate (R01715, EC 5.4.99.5). Catalysed by chorismate mutase: aroH (ACLV6H_05220); chorismate mutase / prephenate dehydratase: pheA (ACLV6H_24685).
(2) Prephenate => Phenylpyruvate. Prephenate <=> Phenylpyruvate + H2O + CO2 (R01373, EC 4.2.1.51). Catalysed by chorismate mutase / prephenate dehydratase: pheA.
(3) Phenylpyruvate => L-Phenylalanine. L-Phenylalanine + 2-Oxoglutarate <=> Phenylpyruvate + L-Glutamate (R00694, EC 2.6.1.9). Catalysed by histidinol-phosphate aminotransferase: hisC (ACLV6H_12375).

Formaldehyde assimilation, ribulose monophosphate pathway (module M00345, complete in this genome)
(1) D-Ribulose 5-phosphate + Formaldehyde <=> D-arabino-Hex-3-ulose 6-phosphate. Reaction R05338.
(2) D-arabino-Hex-3-ulose 6-phosphate <=> D-Fructose 6-phosphate. Reaction R05339.
(3) D-Fructose 6-phosphate <=> D-Fructose 1,6-bisphosphate. ATP + D-Fructose 6-phosphate <=> ADP + D-Fructose 1,6-bisphosphate (R00756, EC 2.7.1.11). Catalysed by ATP-dependent phosphofructokinase / diphosphate-dependent phosphofructokinase: ACLV6H_13180.
(4) D-Fructose 1,6-bisphosphate <=> D-Glyceraldehyde 3-phosphate. D-Fructose 1,6-bisphosphate <=> Glycerone phosphate + D-Glyceraldehyde 3-phosphate (R01068, EC 4.1.2.13). Catalysed by fructose-bisphosphate aldolase, class II: fba (ACLV6H_14840).

Glycolysis, core module involving three-carbon compounds (module M00002, partly present)
(1) Glycerone phosphate <=> D-Glyceraldehyde 3-phosphate. D-Glyceraldehyde 3-phosphate <=> Glycerone phosphate (R01015, EC 5.3.1.1). Catalysed by triosephosphate isomerase (TIM): tpiA (ACLV6H_11060).
(2) D-Glyceraldehyde 3-phosphate <=> 3-Phospho-D-glyceroyl phosphate. D-Glyceraldehyde 3-phosphate + Orthophosphate + NAD+ <=> 3-Phospho-D-glyceroyl phosphate + NADH + H+ (R01061, EC 1.2.1.12). Catalysed by glyceraldehyde 3-phosphate dehydrogenase (phosphorylating): gap (ACLV6H_02235).
(3) 3-Phospho-D-glyceroyl phosphate <=> 3-Phospho-D-glycerate. ATP + 3-Phospho-D-glycerate <=> ADP + 3-Phospho-D-glyceroyl phosphate (R01512, EC 2.7.2.3). Catalysed by phosphoglycerate kinase: ACLV6H_26120.
(4) 3-Phospho-D-glycerate <=> 2-Phospho-D-glycerate. 2-Phospho-D-glycerate <=> 3-Phospho-D-glycerate (R01518, EC 5.4.2.12). Catalysed by 2,3-bisphosphoglycerate-independent phosphoglycerate mutase: gpmI (ACLV6H_14460); 2,3-bisphosphoglycerate-independent phosphoglycerate mutase: ACLV6H_23295.
(5) 2-Phospho-D-glycerate <=> Phosphoenolpyruvate. Reaction R00658.
(6) Phosphoenolpyruvate => Pyruvate. ATP + Pyruvate <=> ADP + Phosphoenolpyruvate (R00200, EC 2.7.1.40). Catalysed by pyruvate kinase: pyk (ACLV6H_11680), pyk (ACLV6H_12185).

Arginine biosynthesis, glutamate => acetylcitrulline => arginine (module M00845, partly present)
(1) L-Glutamate => N-Acetyl-L-glutamate. Reaction R00259.
(2) N-Acetyl-L-glutamate => N-Acetyl-L-glutamate 5-phosphate. ATP + N-Acetyl-L-glutamate <=> ADP + N-Acetyl-L-glutamate 5-phosphate (R02649, EC 2.7.2.8). Catalysed by acetylglutamate kinase: argB (ACLV6H_24760).
(3) N-Acetyl-L-glutamate 5-phosphate => N-Acetyl-L-glutamate 5-semialdehyde. N-Acetyl-L-glutamate 5-semialdehyde + Orthophosphate + NADP+ <=> N-Acetyl-L-glutamate 5-phosphate + NADPH + H+ (R03443, EC 1.2.1.38). Catalysed by N-acetyl-gamma-glutamyl-phosphate reductase: argC (ACLV6H_17840).
(4) N-Acetyl-L-glutamate 5-semialdehyde => N-Acetylornithine. N-Acetylornithine + 2-Oxoglutarate <=> N-Acetyl-L-glutamate 5-semialdehyde + L-Glutamate (R02283, EC 2.6.1.11). Catalysed by acetylornithine/N-succinyldiaminopimelate aminotransferase: ACLV6H_24755.
(5) N-Acetylornithine + Carbamoyl phosphate => N-Acetyl-L-citrulline. Reaction R07245.
(6) N-Acetyl-L-citrulline => L-Citrulline. N-Acetyl-L-citrulline + H2O <=> Acetate + L-Citrulline (R09107, EC 3.5.1.16). Catalysed by acetylornithine deacetylase: ACLV6H_04970.
(7) L-Citrulline + L-Aspartate => N-(L-Arginino)succinate. Reaction R01954.
(8) N-(L-Arginino)succinate => L-Arginine + Fumarate. N-(L-Arginino)succinate <=> Fumarate + L-Arginine (R01086, EC 4.3.2.1). Catalysed by argininosuccinate lyase: argH (ACLV6H_09125).

Proline biosynthesis, glutamate => proline (module M00015, partly present)
(1) L-Glutamate => L-Glutamyl 5-phosphate. ATP + L-Glutamate <=> ADP + L-Glutamyl 5-phosphate (R00239, EC 2.7.2.11). Catalysed by glutamate 5-kinase: proB (ACLV6H_04130).
(2) L-Glutamyl 5-phosphate => L-Glutamate 5-semialdehyde. Reaction R03313.
(3) L-Glutamate 5-semialdehyde => (S)-1-Pyrroline-5-carboxylate. L-Glutamate 5-semialdehyde <=> (S)-1-Pyrroline-5-carboxylate + H2O (R03314). Non-enzymatic.
(4) (S)-1-Pyrroline-5-carboxylate => L-Proline. L-Proline + NADP+ <=> (S)-1-Pyrroline-5-carboxylate + NADPH + H+ (R01251, EC 1.5.1.2). Catalysed by pyrroline-5-carboxylate reductase: proC (ACLV6H_24765).

Further reactions
  Pyruvate => (S)-2-Acetolactate. (S)-2-Acetolactate + CO2 <=> 2 Pyruvate (R00226, EC 2.2.1.6). Catalysed by acetolactate synthase I/III small subunit: ilvN (ACLV6H_18520).
  (S)-2-Acetolactate <=> 3-Hydroxy-3-methyl-2-oxobutanoic acid (R05071, EC 1.1.1.86). Catalysed by ketol-acid reductoisomerase: ilvC (ACLV6H_18525).
  3-Hydroxy-3-methyl-2-oxobutanoic acid => (R)-2,3-Dihydroxy-3-methylbutanoate. (R)-2,3-Dihydroxy-3-methylbutanoate + NADP+ <=> 3-Hydroxy-3-methyl-2-oxobutanoic acid + NADPH + H+ (R04440, EC 1.1.1.86). Catalysed by ketol-acid reductoisomerase: ilvC.
  2-Oxobutanoate => (S)-2-Aceto-2-hydroxybutanoate. Pyruvate + 2-Oxobutanoate <=> (S)-2-Aceto-2-hydroxybutanoate + CO2 (R08648, EC 2.2.1.6). Catalysed by acetolactate synthase I/III small subunit: ilvN.
  (S)-2-Aceto-2-hydroxybutanoate <=> (R)-3-Hydroxy-3-methyl-2-oxopentanoate (R05069, EC 1.1.1.86). Catalysed by ketol-acid reductoisomerase: ilvC.
  (R)-3-Hydroxy-3-methyl-2-oxopentanoate => (R)-2,3-Dihydroxy-3-methylpentanoate. (R)-2,3-Dihydroxy-3-methylpentanoate + NADP+ <=> (R)-3-Hydroxy-3-methyl-2-oxopentanoate + NADPH + H+ (R05068, EC 1.1.1.86). Catalysed by ketol-acid reductoisomerase: ilvC.
  (2S,4S)-4-Hydroxy-2,3,4,5-tetrahydrodipicolinate => 2,3,4,5-Tetrahydrodipicolinate. 2,3,4,5-Tetrahydrodipicolinate + NAD+ + H2O <=> (2S,4S)-4-Hydroxy-2,3,4,5-tetrahydrodipicolinate + NADH + H+ (R04198, EC 1.17.1.8). Catalysed by 4-hydroxy-tetrahydrodipicolinate reductase: dapB (ACLV6H_11135).
  (2S,4S)-4-Hydroxy-2,3,4,5-tetrahydrodipicolinate => 2,3,4,5-Tetrahydrodipicolinate. 2,3,4,5-Tetrahydrodipicolinate + NADP+ + H2O <=> (2S,4S)-4-Hydroxy-2,3,4,5-tetrahydrodipicolinate + NADPH + H+ (R04199, EC 1.17.1.8). Catalysed by 4-hydroxy-tetrahydrodipicolinate reductase: dapB.
  LL-2,6-Diaminoheptanedioate <=> meso-2,6-Diaminoheptanedioate (R02735, EC 5.1.1.7). Catalysed by diaminopimelate epimerase: dapF (ACLV6H_16975).
  N-Succinyl-2-L-amino-6-oxoheptanedioate => N-Succinyl-LL-2,6-diaminoheptanedioate. N-Succinyl-LL-2,6-diaminoheptanedioate + 2-Oxoglutarate <=> N-Succinyl-2-L-amino-6-oxoheptanedioate + L-Glutamate (R04475, EC 2.6.1.17). Catalysed by acetylornithine/N-succinyldiaminopimelate aminotransferase: ACLV6H_24755.
  L-Homoserine => O-Succinyl-L-homoserine. Succinyl-CoA + L-Homoserine <=> CoA + O-Succinyl-L-homoserine (R01777, EC 2.3.1.46). Catalysed by homoserine O-acetyltransferase/O-succinyltransferase: metX (ACLV6H_11100).
  L-Methionine => S-Adenosyl-L-methionine. Orthophosphate + Diphosphate + S-Adenosyl-L-methionine <=> ATP + L-Methionine + H2O (R00177, EC 2.5.1.6). Catalysed by S-adenosylmethionine synthetase: metK (ACLV6H_04095).
  N-Acetylornithine => L-Ornithine. N-Acetylornithine + H2O <=> Acetate + L-Ornithine (R00669, EC 3.5.1.16). Catalysed by acetylornithine deacetylase: ACLV6H_04970.
  Carbamoyl phosphate + L-Ornithine => L-Citrulline. Carbamoyl phosphate + L-Ornithine <=> Orthophosphate + L-Citrulline (R01398, EC 2.1.3.3). Catalysed by ornithine carbamoyltransferase: argF (ACLV6H_24750).
  D-Ribulose 5-phosphate <=> D-Ribose 5-phosphate. D-Ribose 5-phosphate <=> D-Ribulose 5-phosphate (R01056, EC 5.3.1.6). Catalysed by ribose 5-phosphate isomerase B: rpiB (ACLV6H_10720), rpiB (ACLV6H_19135).
  O-Phospho-L-homoserine => L-Threonine. O-Phospho-L-homoserine + H2O <=> L-Threonine + Orthophosphate (R01466, EC 4.2.3.1). Catalysed by threonine synthase: thrC (ACLV6H_11520).
  (R)-2-Methylmalate => 2-Methylmaleate. (R)-2-Methylmalate <=> 2-Methylmaleate + H2O (R03896, EC 4.2.1.35). Catalysed by 3-isopropylmalate/(R)-2-methylmalate dehydratase small subunit: leuD (ACLV6H_03960).
  2-Methylmaleate => D-erythro-3-Methylmalate. 2-Methylmaleate + H2O <=> D-erythro-3-Methylmalate (R03898, EC 4.2.1.35). Catalysed by 3-isopropylmalate/(R)-2-methylmalate dehydratase small subunit: leuD.
  3-Phosphonooxypyruvate <=> O-Phospho-L-serine. O-Phospho-L-serine + 2-Oxoglutarate <=> 3-Phosphonooxypyruvate + L-Glutamate (R04173, EC 2.6.1.52). Catalysed by phosphoserine aminotransferase: serC (ACLV6H_11380).
  3-(4-Hydroxyphenyl)pyruvate => L-Tyrosine. L-Tyrosine + 2-Oxoglutarate <=> 3-(4-Hydroxyphenyl)pyruvate + L-Glutamate (R00734, EC 2.6.1.9). Catalysed by histidinol-phosphate aminotransferase: hisC.
  L-Arogenate => L-Phenylalanine. L-Arogenate <=> L-Phenylalanine + H2O + CO2 (R00691, EC 4.2.1.51). Catalysed by chorismate mutase / prephenate dehydratase: pheA.
  O-Acetyl-L-serine + Hydrogen sulfide => L-Cysteine. O-Acetyl-L-serine + Hydrogen sulfide <=> L-Cysteine + Acetate (R00897, EC 2.5.1.47). Catalysed by cysteine synthase: cysK (ACLV6H_21355).
  D-Ribose 5-phosphate => 5-Phospho-alpha-D-ribose 1-diphosphate. ATP + D-Ribose 5-phosphate <=> AMP + 5-Phospho-alpha-D-ribose 1-diphosphate (R01049, EC 2.7.6.1). Catalysed by ribose-phosphate pyrophosphokinase: ACLV6H_16860.
  5-Phospho-alpha-D-ribose 1-diphosphate => 1-(5-Phospho-D-ribosyl)-ATP. 1-(5-Phospho-D-ribosyl)-ATP + Diphosphate <=> ATP + 5-Phospho-alpha-D-ribose 1-diphosphate (R01071, EC 2.4.2.17). Catalysed by ATP phosphoribosyltransferase: hisG (ACLV6H_03255).
  Phosphoribosyl-AMP => 5-(5-Phospho-D-ribosylaminoformimino)-1-(5-phosphoribosyl)-imidazole-4-carboxamide. Phosphoribosyl-AMP + H2O <=> 5-(5-Phospho-D-ribosylaminoformimino)-1-(5-phosphoribosyl)-imidazole-4-carboxamide (R04037, EC 3.5.4.19). Catalysed by phosphoribosyl-AMP cyclohydrolase: hisI (ACLV6H_08285).
  N-(5'-Phospho-D-1'-ribulosylformimino)-5-amino-1-(5''-phospho-D-ribosyl)-4-imidazolecarboxamide => D-erythro-1-(Imidazol-4-yl)glycerol 3-phosphate. N-(5'-Phospho-D-1'-ribulosylformimino)-5-amino-1-(5''-phospho-D-ribosyl)-4-imidazolecarboxamide + L-Glutamine <=> D-erythro-1-(Imidazol-4-yl)glycerol 3-phosphate + 1-(5'-Phosphoribosyl)-5-amino-4-imidazolecarboxamide + L-Glutamate (R04558, EC 4.3.2.10). Catalysed by imidazole glycerol-phosphate synthase subunit HisH: hisH (ACLV6H_05320).
  3-(Imidazol-4-yl)-2-oxopropyl phosphate => L-Histidinol phosphate. L-Histidinol phosphate + 2-Oxoglutarate <=> 3-(Imidazol-4-yl)-2-oxopropyl phosphate + L-Glutamate (R03243, EC 2.6.1.9). Catalysed by histidinol-phosphate aminotransferase: hisC.
  3-Methyl-2-oxobutanoic acid => alpha-Isopropylmalate. alpha-Isopropylmalate + CoA <=> Acetyl-CoA + 3-Methyl-2-oxobutanoic acid + H2O (R01213, EC 2.3.3.13). Catalysed by 2-isopropylmalate synthase: ACLV6H_11310.
  alpha-Isopropylmalate => (2R,3S)-3-Isopropylmalate. (2R,3S)-3-Isopropylmalate <=> alpha-Isopropylmalate (R10170, EC 4.2.1.33). Catalysed by 3-isopropylmalate/(R)-2-methylmalate dehydratase small subunit: leuD.
  L-Aspartate => L-Asparagine. ATP + L-Aspartate + L-Glutamine + H2O <=> AMP + Diphosphate + L-Asparagine + L-Glutamate (R00578, EC 6.3.5.4). Catalysed by asparagine synthase (glutamine-hydrolysing): asnB (ACLV6H_06245), asnB (ACLV6H_08110).
  L-Glutamate => L-Glutamine. ATP + L-Glutamate + Ammonia <=> ADP + Orthophosphate + L-Glutamine (R00253, EC 6.3.1.2). Catalysed by glutamine synthetase: ACLV6H_08100.
  L-Glutamine => L-Glutamate. 2 L-Glutamate + NADP+ <=> L-Glutamine + 2-Oxoglutarate + NADPH + H+ (R00114, EC 1.4.1.13). Catalysed by glutamate synthase (NADPH) small chain: gltA (ACLV6H_11875).
  Glycine <=> L-Serine. 5,10-Methylenetetrahydrofolate + Glycine + H2O <=> Tetrahydrofolate + L-Serine (R00945, EC 2.1.2.1). Catalysed by glycine hydroxymethyltransferase: glyA (ACLV6H_08815).
  (S)-1-Pyrroline-5-carboxylate => L-Proline. L-Proline + NAD+ <=> (S)-1-Pyrroline-5-carboxylate + NADH + H+ (R01248, EC 1.5.1.2). Catalysed by pyrroline-5-carboxylate reductase: proC.
  O-Phospho-L-serine => L-Cysteine. O-Phospho-L-serine + Hydrogen sulfide <=> L-Cysteine + Orthophosphate (R07274, EC 2.5.1.47). Catalysed by cysteine synthase: cysK.
  L-Histidinol => L-Histidine. L-Histidinol + 2 NAD+ + H2O <=> L-Histidine + 2 NADH + 2 H+ (R01158, EC 1.1.1.23). Catalysed by histidinol dehydrogenase: hisD (ACLV6H_12380).

Modules complete in this genome
  Lysine biosynthesis, DAP aminotransferase pathway, aspartate => lysine (M00527)
  Cysteine biosynthesis, serine => cysteine (M00021)
  Shikimate pathway, phosphoenolpyruvate + erythrose-4P => chorismate (M00022)
  Tryptophan biosynthesis, chorismate => tryptophan (M00023)
  Phenylalanine biosynthesis, chorismate => phenylpyruvate => phenylalanine (M00024)
  Histidine biosynthesis, PRPP => histidine (M00026)
  Formaldehyde assimilation, ribulose monophosphate pathway (M00345)
  PRPP biosynthesis, ribose-5P => PRPP (M00005)
  Pentose phosphate pathway, non-oxidative phase, fructose-6P => ribose-5P (M00007)
  Leucine biosynthesis, 2-oxoisovalerate => 2-oxoisocaproate (M00432)
